One subsystem of SRR9205826.asm1 (Gibbons-Lab/2021_microbiome_course_data), a genome-scale metabolic model of an organism or community that the file does not name: 16 reactions and 9 genes.
The model file names no subsystems; reactions are grouped by the subsystem or pathway that their identifiers have in BiGG, VMH, KEGG or MetaCyc, so a group may be only a fragment of its pathway.

1. N-Acetylneuraminate pyruvate-lyase, EC 2.5.1.56
   N-Acetyl-D-mannosamine + H2O + Phosphoenolpyruvate <=> N-Acetylneuraminate + Phosphate  (cytosol)

2. Murein polymerizing transglycosylase
   2 Undecaprenyl-diphospho-N-acetylmuramoyl-(N-acetylglucosamine)-L-ala-D-glu-meso-2,6-diaminopimeloyl-D-ala-D-ala [cytosol] => 2 H+ [cytosol] + Two linked disacharide pentapeptide murein units (uncrosslinked, middle of chain) [periplasm] + 2 Undecaprenyl diphosphate [cytosol]
   Genes: k141_54_90 or k141_67_107 or k141_93_4 or k141_97_324 or (k141_54_90 and k141_67_107) or (k141_67_107 and k141_93_4) or (k141_67_107 and k141_97_324)

3. Murein crosslinking transpeptidase 1A:(A2pm->D-ala) (periplasm)
   Two linked disacharide pentapeptide murein units (uncrosslinked, middle of chain) => D-Alanine + Two disacharide linked murein units, pentapeptide crosslinked tetrapeptide (A2pm->D-ala) (middle of chain)  (periplasm)
   Genes: k141_67_111 or k141_86_25 or k141_93_4 or k141_97_324

4. Murein D,D-carboxypeptidase (murein5px4p) (periplasm), EC 3.4.16.4
   H2O + Two disacharide linked murein units, pentapeptide crosslinked tetrapeptide (A2pm->D-ala) (middle of chain) => D-Alanine + Two disacharide linked murein units, tetrapeptide corsslinked tetrapeptide (A2pm->D-ala) (middle of chain)  (periplasm)
   Genes: k141_33_95

5. Murein L,D-carboxypeptidase (murein5px4p) (periplasm), EC 3.4.17.13
   H2O + Two disacharide linked murein units, pentapeptide crosslinked tetrapeptide (A2pm->D-ala) (middle of chain) => D-Alanyl-D-alanine + Two disacharide linked murein units, tripeptide crosslinked tetrapeptide (A2pm->D-ala) (middle of chain)  (periplasm)
   Genes: k141_72_34

6. Murein crosslinking transpeptidase 1B:(A2pm->A2pm) (periplasm)
   Two linked disacharide pentapeptide murein units (uncrosslinked, middle of chain) => D-Alanyl-D-alanine + Two disacharide linked murein units, pentapeptide corsslinked tripeptide (A2pm->A2pm) (middle of chain)  (periplasm)
   Genes: k141_72_34 or k141_86_25 or k141_93_4 or k141_97_324

7. Murein L,D-carboxypeptidase (murein5px3p) (periplasm), EC 3.4.17.13
   H2O + Two disacharide linked murein units, pentapeptide corsslinked tripeptide (A2pm->A2pm) (middle of chain) => D-Alanyl-D-alanine + Two disacharide linked murein units, tripeptide crosslinked tripeptide (A2pm->A2pm) (middle of chain)  (periplasm)
   Genes: k141_72_34

8. Murein D,D-carboxypeptidase (murein5p5p) (periplasm), EC 3.4.16.4
   H2O + Two linked disacharide pentapeptide murein units (uncrosslinked, middle of chain) => D-Alanine + Two linked disacharide pentapeptide and tetrapeptide murein units (uncrosslinked, middle of chain)  (periplasm)
   Genes: k141_33_95

9. Murein D,D-carboxypeptidase (murein5p4p) (periplasm), EC 3.4.16.4
   H2O + Two linked disacharide pentapeptide and tetrapeptide murein units (uncrosslinked, middle of chain) => D-Alanine + Two linked disacharide tetrapeptide murein units (uncrosslinked, middle of chain)  (periplasm)
   Genes: k141_33_95

10. Murein L,D-carboxypeptidase (murein4p4p) (periplasm), EC 3.4.17.13
   H2O + Two linked disacharide tetrapeptide murein units (uncrosslinked, middle of chain) => D-Alanine + Two linked disacharide tetrapeptide and tripeptide murein units (uncrosslinked, middle of chain)  (periplasm)
   Genes: k141_72_34

11. Murein L,D-carboxypeptidase (murein4p3p) (periplasm), EC 3.4.17.13
   H2O + Two linked disacharide tetrapeptide and tripeptide murein units (uncrosslinked, middle of chain) => D-Alanine + Two linked disacharide tripeptide murein units (uncrosslinked, middle of chain)  (periplasm)
   Genes: k141_72_34

12. Murein L,D-carboxypeptidase (murein5p5p) (periplasm), EC 3.4.17.13
   H2O + Two linked disacharide pentapeptide murein units (uncrosslinked, middle of chain) => D-Alanyl-D-alanine + Two linked disacharide pentapeptide and tripeptide murein units (uncrosslinked, middle of chain)  (periplasm)
   Genes: k141_72_34

13. Murein D,D-carboxypeptidase (murein5p3p) (periplasm), EC 3.4.16.4
   H2O + Two linked disacharide pentapeptide and tripeptide murein units (uncrosslinked, middle of chain) => D-Alanine + Two linked disacharide tetrapeptide and tripeptide murein units (uncrosslinked, middle of chain)  (periplasm)
   Genes: k141_33_95

14. Murein polymerizing transglycosylase 2 (three linked units)
   Two linked disacharide pentapeptide murein units (uncrosslinked, middle of chain) [periplasm] + Undecaprenyl-diphospho-N-acetylmuramoyl-(N-acetylglucosamine)-L-ala-D-glu-meso-2,6-diaminopimeloyl-D-ala-D-ala [cytosol] => H+ [cytosol] + Three linked disacharide pentapeptide murein units (uncrosslinked, middle of chain) [periplasm] + Undecaprenyl diphosphate [cytosol]
   Genes: k141_54_90 or k141_67_107 or k141_8_44 or k141_93_4 or k141_97_324 or (k141_54_90 and k141_67_107) or (k141_67_107 and k141_93_4) or (k141_67_107 and k141_97_324)

15. Murein crosslinking transpeptidase 1A:(A2pm->D-ala) (periplasm)
   Three linked disacharide pentapeptide murein units (uncrosslinked, middle of chain) => 2 D-Alanine + Three disacharide linked murein units (pentapeptide crosslinked tetrapeptide (A2pm->D-ala) tetrapeptide corsslinked tetrapeptide (A2pm->D-ala)) (middle of chain)  (periplasm)
   Genes: k141_67_111 or k141_86_25 or k141_93_4 or k141_97_324

16. Murein D,D-carboxypeptidase (murein5px4px4p) (periplasm), EC 3.4.16.4
   H2O + Three disacharide linked murein units (pentapeptide crosslinked tetrapeptide (A2pm->D-ala) tetrapeptide corsslinked tetrapeptide (A2pm->D-ala)) (middle of chain) => D-Alanine + Three disacharide linked murein units (tetrapeptide crosslinked tetrapeptide (A2pm->D-ala) & tetrapeptide corsslinked tetrapeptide (A2pm->D-ala)) (middle of chain)  (periplasm)
   Genes: k141_33_95

Genes: k141_67_111, k141_86_25, k141_93_4, k141_97_324, k141_72_34, k141_33_95, k141_54_90, k141_67_107, k141_8_44

Subsystem: Murein Biosynthesis